ecModel_batch (SysBioChalmers/EnzymeConstrained_humanModels): Isolated (part 1 of 2)
Organism: Homo sapiens
372 reactions and 364 genes.

reaction | equation | compartment | EC | gene rule | PMID
HMR_8643No1: (No1) | cocaine [cytosol] + H2O [cytosol] + 1.1958e-07 prot_O00748 [extracellular] => benzoate [cytosol] + ecgonine-methyl ester [cytosol] + H+ [cytosol] | several | - | CES2 | -
HMR_8645No1: (No1) | cocaine [endoplasmic reticulum] + H2O [endoplasmic reticulum] + 1.1958e-07 prot_O00748 [extracellular] => benzoate [endoplasmic reticulum] + ecgonine-methyl ester [endoplasmic reticulum] + H+ [endoplasmic reticulum] | several | - | CES2 | -
arm_HMR_9474: (arm) | hippurate + SAM => pmet_HMR_9474 | cytosol | - | COMT or LRRC51 | -
HMR_9474No1: (No1) | 0.00028058 prot_P21964 [extracellular] + pmet_HMR_9474 [cytosol] => H+ [cytosol] + O-methylhippurate [cytosol] + SAH [cytosol] | several | - | COMT | -
HMR_9474No2: (No2) | 0.00028058 prot_Q8WZ04 [extracellular] + pmet_HMR_9474 [cytosol] => H+ [cytosol] + O-methylhippurate [cytosol] + SAH [cytosol] | several | - | LRRC51 | -
arm_HMR_9571: (arm) | gamma-glutamyl-beta-cyanoalanine + H2O => pmet_HMR_9571 | extracellular | - | GGT1 or GGT7 | -
HMR_9571No1: (No1) | 2.4155e-07 prot_P19440 + pmet_HMR_9571 => glutamate + H+ + L-3-cyanoalanine | extracellular | - | GGT1 | -
arm_HMR_9572: (arm) | glutamate + 2 H+ + L-3-cyanoalanine => pmet_HMR_9572 | extracellular | - | GGT1 or GGT7 | -
HMR_9572No1: (No1) | 2.4155e-07 prot_P19440 + pmet_HMR_9572 => CO2 + gamma-glutamyl-3-aminopropiononitrile + H2O | extracellular | - | GGT1 | -
HMR_9572No2: (No2) | 2.4155e-07 prot_Q9UJ14 + pmet_HMR_9572 => CO2 + gamma-glutamyl-3-aminopropiononitrile + H2O | extracellular | - | GGT7 | -
HMR_9571No2: (No2) | 2.4155e-07 prot_Q9UJ14 + pmet_HMR_9571 => glutamate + H+ + L-3-cyanoalanine | extracellular | - | GGT7 | -
HMR_9489 | [phosphorylase A] + 4 H2O => 2 [phosphorylase B] + 4 H+ + 4 Pi | cytosol | 3.1.3.17 | - | -
arm_HMR_9488: (arm) | 2 [phosphorylase B] + 4 ATP => pmet_HMR_9488 | cytosol | - | PHKA2 or CALM2 or PHKG2 or CALM3 or CALM1 | -
HMR_9488No1: (No1) | pmet_HMR_9488 [cytosol] + 1.1455e-05 prot_P46019 [extracellular] => [phosphorylase A] [cytosol] + 4 ADP [cytosol] | several | - | PHKA2 | -
HMR_9488No2: (No2) | pmet_HMR_9488 [cytosol] + 1.1455e-05 prot_P0DP24 [extracellular] => [phosphorylase A] [cytosol] + 4 ADP [cytosol] | several | - | CALM2 | -
HMR_9488No3: (No3) | pmet_HMR_9488 [cytosol] + 1.1455e-05 prot_P15735 [extracellular] => [phosphorylase A] [cytosol] + 4 ADP [cytosol] | several | - | PHKG2 | -
HMR_9488No4: (No4) | pmet_HMR_9488 [cytosol] + 1.1455e-05 prot_P0DP25 [extracellular] => [phosphorylase A] [cytosol] + 4 ADP [cytosol] | several | - | CALM3 | -
HMR_9488No5: (No5) | pmet_HMR_9488 [cytosol] + 1.1455e-05 prot_P0DP23 [extracellular] => [phosphorylase A] [cytosol] + 4 ADP [cytosol] | several | - | CALM1 | -
HMR_9494 | [myosin light chain]-phosphate + H2O => m00190c + H+ + Pi | cytosol | 3.1.3.53 | - | -
arm_HMR_9493: (arm) | m00190c + ATP => pmet_HMR_9493 | cytosol | - | MYLK or OBSL1 | -
HMR_9493No1: (No1) | pmet_HMR_9493 [cytosol] + 5.3729e-05 prot_Q15746 [extracellular] => [myosin light chain]-phosphate [cytosol] + ADP [cytosol] | several | - | MYLK | -
HMR_9493No2: (No2) | pmet_HMR_9493 [cytosol] + 5.3729e-05 prot_O75147 [extracellular] => [myosin light chain]-phosphate [cytosol] + ADP [cytosol] | several | - | OBSL1 | -
arm_HMR_9516: (arm) | [pyruvate dehydrogenase (acetyl transferring)]-phosphate + H2O => pmet_HMR_9516 | cytosol | - | PDP1 or PDP2 | -
HMR_9516No1: (No1) | pmet_HMR_9516 [cytosol] + 4.8309e-05 prot_Q9P0J1 [extracellular] => [pyruvate dehydrogenase (acetyl transferring)] [cytosol] + Pi [cytosol] | several | - | PDP1 | -
arm_HMR_9517: (arm) | [pyruvate dehydrogenase (acetyl transferring)] + ATP => pmet_HMR_9517 | cytosol | - | PDK4 or PDK2 or PDK3 or PDK1 | -
HMR_9517No1: (No1) | 8.8183e-05 prot_Q16654 [extracellular] + pmet_HMR_9517 [cytosol] => [pyruvate dehydrogenase (acetyl transferring)]-phosphate [cytosol] + ADP [cytosol] + H+ [cytosol] | several | - | PDK4 | -
HMR_9517No2: (No2) | pmet_HMR_9517 [cytosol] + 8.8183e-05 prot_Q15119 [extracellular] => [pyruvate dehydrogenase (acetyl transferring)]-phosphate [cytosol] + ADP [cytosol] + H+ [cytosol] | several | - | PDK2 | -
HMR_9517No3: (No3) | pmet_HMR_9517 [cytosol] + 8.8183e-05 prot_Q15120 [extracellular] => [pyruvate dehydrogenase (acetyl transferring)]-phosphate [cytosol] + ADP [cytosol] + H+ [cytosol] | several | - | PDK3 | -
HMR_9517No4: (No4) | pmet_HMR_9517 [cytosol] + 8.8183e-05 prot_Q15118 [extracellular] => [pyruvate dehydrogenase (acetyl transferring)]-phosphate [cytosol] + ADP [cytosol] + H+ [cytosol] | several | - | PDK1 | -
HMR_9516No2: (No2) | pmet_HMR_9516 [cytosol] + 4.8309e-05 prot_Q9P2J9 [extracellular] => [pyruvate dehydrogenase (acetyl transferring)] [cytosol] + Pi [cytosol] | several | - | PDP2 | -
HMR_9801No1: (No1) | GTP [cytosol] + L-hydroxylysine [cytosol] + 0.00019984 prot_A2RU49 [extracellular] => GDP [cytosol] + 5-Phosphonooxy-L-lysine [cytosol] | several | - | HYKK | -
HMR_9807No1: (No1) | H2O [cytosol] + 5-Phosphonooxy-L-lysine [cytosol] + 0.0086806 prot_Q8IUZ5 [extracellular] => 2-aminoadipate 6-semialdehyde [cytosol] + H+ [cytosol] + NH3 [cytosol] + Pi [cytosol] | several | - | PHYKPL | -
HMR_9801_REVNo1: (reversible) (No1) | GDP [cytosol] + 5-Phosphonooxy-L-lysine [cytosol] + 2.5253e-06 prot_A2RU49 [extracellular] => GTP [cytosol] + L-hydroxylysine [cytosol] | several | - | HYKK | -
arm_HMR_9577: (arm) | [protein] + ATP => pmet_HMR_9577 | cytosol | - | (TGFBR1 and TGFBR2) or (IKBKB and CHUK) or (CSNK2A2 and CSNK2A1) or (CDK8 and CDK19) or (RAF1 and BRAF) or CAMKK1 or MAP3K14 or MAP3K9 or MARK4 or CDKL5 or CDK11A or DYRK4 or MAP4K3 or MAP4K5 or CLK1 or PRKCH or VRK2 or MAP2K3 or TRIO or MAPK9 or EIF2AK2 or CDK14 or RIOK2 or CDK17 or WNK1 or HIPK2 or PKN2 or MAP2K4 or SLK or PRKCQ or CDK13 or ROCK1 or MAPK6 or CSNK2A2 or MAP4K4 or RPS6KA2 or PRKACA or MARK2 or STK10 or MAP3K13 or NUAK1 or MARK3 or MAP2K7 or ARAF or MKNK1 or MOK or STK17B or ULK2 or MAP3K4 or MAST2 or EIF2AK1 or NLK or AURKA or MAPKAPK5 or MAP3K20 or MAP3K1 or SRPK1 or CDC7 or MAST3 or MKNK2 or MAPK1 or CDKL1 or VRK1 or RPS6KA5 or SGK2 or STK4 or CSNK2A1 or RIOK3 or PIM2 or CDK16 or STK24 or MAPK3 or SGK3 or RIPK2 or STK3 or DMPK or VRK3 or AKT2 or PRKD2 or MAST1 or CDK6 or PRKAG2 or LIMK1 or TESK1 or MAPK8 or BMPR1A or MAP3K8 or RPS6KB1 or PRKAR1A or MAPK10 or HIPK3 or CAMKK2 or MAPK14 or STK38 or CILK1 or PRP4K or TTK or CERT1 or CLK4 or CSNK1A1 or PRKAR2A or NEK11 or MAPKAPK3 or ACVR2B or NEK4 or ACVR1 or STK16 or PASK or STK25 or PRKD3 or AAK1 or AKT3 or CDK18 or NEK2 or RPS6KA1 or STK11 or SGK1 or NEK6 or NEK9 or MASTL or ACVR2A or CIT or PKN1 or CDK2 or RIOK1 or GTF2F1 or STK35 or MAP2K2 or DYRK2 or PKMYT1 or EIF2AK4 or PRKCSH or STK33 or PAK4 or MAP3K10 or LATS1 or PRKAB2 or PRKAA1 or DSTYK or DCLK1 or CSNK1G2 or CDK7 or IRAK2 or CAMK1 or ROCK2 or STK26 or TAOK3 or SRPK2 or MAP3K7 or CDK4 or ACVR1B or NEK3 or RPS6KC1 or CDK9 or PIM1 or RIPK1 or NEK1 or MAP2K5 or CDK15 or BMPR1B or BMP2K or MAP3K12 or ULK3 or PDPK1 or MINK1 or CSNK1D or AKT1 or PLK4 or MAP3K6 or PRKACB or DYRK3 or MAP3K21 or CDC42BPA or CAMK2D or PLK2 or TLK2 or CASK or TAF1 or CAMK2G or PAK1 or ATM or CHEK1 or TAOK2 or LATS2 or CSNK1G3 or NEK7 or UHMK1 or CAMK4 or PRKCA or LRRK1 or TNIK or CDK20 or BUB1B or SMG1 or DYRK1A or PINK1 or PSKH1 or KALRN or PKN3 or TAOK1 or SIK3 or NEK8 or RPS6KA4 or PRKAA2 or TSSK3 or MAPKAPK2 or HIPK1 or STK36 or NUAK2 or PRKCI or SNRK or PRKCD or STK17A or CDK5 or FASTK or MELK or STK32C or ILK or WEE1 or MAPK7 or PLK1 or CDK12 or DAPK3 or ULK4 or MAP4K2 or PBK or MLKL or MAP2K1 or CSNK1G1 or BUB1 or MAP3K2 or SIK2 or CDK1 or DCLK2 or PRKCE or EIF2AK3 or TP53RK or OXSR1 or MAP3K11 or PLK3 or ATR or RPS6KB2 or CLK2 or ULK1 or RPS6KA3 or ERN1 or GAK or AURKB or CLK3 or PAK2 or LIMK2 or CAMK1D or RIPK4 or TBK1 or CHEK2 or PRKX or IRAK1 or PRKD1 or CDK10 or MAPK11 or BCR or MAPK12 or PRKAR1B or LRRK2 or PIK3R4 or DAPK1 or MAP3K5 or IRAK4 or PIM3 or TLK1 or STK39 or CDC42BPB or MAP3K3 or BMPR2 or WHR1 or CSNK2B or STK38L or CSNK1E or CDK11B or CDK3 or PRKDC or IKBKE | -
HMR_9577No1: (No1) | pmet_HMR_9577 [cytosol] + 2.8058e-05 prot_P36897 [extracellular] + 2.8058e-05 prot_P37173 [extracellular] => ADP [cytosol] + phosphoprotein [cytosol] | several | - | TGFBR1 and TGFBR2 | -
arm_HMR_9578: (arm) | H2O + phosphoprotein => pmet_HMR_9578 | cytosol | - | (PPP3CA and PPP3R1) or (PPP2R1A and PPP2CA) or (PPP2CB and PPP2R1A and PPP2R2A) or PPP5C or PHLPP2 or CTDP1 or PPP2R3A or DUSP12 or PHLPP1 or SSH1 or PPM1F or CDKN3 or PPM1A or PPP3CB or DUSP3 or PTPMT1 or DUSP16 or EPM2A or DUSP22 or PPM1G or PPP6C or PPP1R3C or DUSP1 or PPP3CC or RPAP2 or STYXL1 or DUSP9 or ILKAP or PPP2R1B or PPM1B or DUSP5 or SSH2 or DUSP10 or DUSP11 or CTDSP1 or CTDSPL or PPP4C or DUSP23 or SSU72 or PPM1K or DUSP7 or PPM1M or UBLCP1 or DUSP18 or ENSG00000167393 or PPM1D or PPP1CA or SSH3 or CTDSP2 or PPP1R2 or DUSP8 or PPP1CC or DUSP28 or PPP1CB or PGAM5 or DUSP14 | -
HMR_9578No1: (No1) | pmet_HMR_9578 [cytosol] + 1.634e-06 prot_P63098 [extracellular] + 1.634e-06 prot_Q08209 [extracellular] => [protein] [cytosol] + H+ [cytosol] + Pi [cytosol] | several | - | PPP3CA and PPP3R1 | -
HMR_9578No2: (No2) | pmet_HMR_9578 [cytosol] + 1.634e-06 prot_P30153 [extracellular] + 1.634e-06 prot_P67775 [extracellular] => [protein] [cytosol] + H+ [cytosol] + Pi [cytosol] | several | - | PPP2R1A and PPP2CA | -
HMR_9578No3: (No3) | pmet_HMR_9578 [cytosol] + 1.634e-06 prot_P30153 [extracellular] + 1.634e-06 prot_P62714 [extracellular] + 1.634e-06 prot_P63151 [extracellular] => [protein] [cytosol] + H+ [cytosol] + Pi [cytosol] | several | - | PPP2CB and PPP2R1A and PPP2R2A | -
HMR_9578No4: (No4) | pmet_HMR_9578 [cytosol] + 1.634e-06 prot_P53041 [extracellular] => [protein] [cytosol] + H+ [cytosol] + Pi [cytosol] | several | - | PPP5C | -
HMR_9578No5: (No5) | pmet_HMR_9578 [cytosol] + 1.634e-06 prot_Q6ZVD8 [extracellular] => [protein] [cytosol] + H+ [cytosol] + Pi [cytosol] | several | - | PHLPP2 | -
HMR_9578No6: (No6) | pmet_HMR_9578 [cytosol] + 1.634e-06 prot_Q9Y5B0 [extracellular] => [protein] [cytosol] + H+ [cytosol] + Pi [cytosol] | several | - | CTDP1 | -
HMR_9578No7: (No7) | pmet_HMR_9578 [cytosol] + 2.8607e-07 prot_Q06190 [extracellular] => [protein] [cytosol] + H+ [cytosol] + Pi [cytosol] | several | - | PPP2R3A | -
HMR_9578No8: (No8) | 1.0767e-06 prot_Q9UNI6 [extracellular] + pmet_HMR_9578 [cytosol] => [protein] [cytosol] + H+ [cytosol] + Pi [cytosol] | several | - | DUSP12 | -
HMR_9578No9: (No9) | pmet_HMR_9578 [cytosol] + 1.634e-06 prot_O60346 [extracellular] => [protein] [cytosol] + H+ [cytosol] + Pi [cytosol] | several | - | PHLPP1 | -
HMR_9578No10: (No10) | 1.0767e-06 prot_Q8WYL5 [extracellular] + pmet_HMR_9578 [cytosol] => [protein] [cytosol] + H+ [cytosol] + Pi [cytosol] | several | - | SSH1 | -
HMR_9578No11: (No11) | pmet_HMR_9578 [cytosol] + 1.634e-06 prot_P49593 [extracellular] => [protein] [cytosol] + H+ [cytosol] + Pi [cytosol] | several | - | PPM1F | -
HMR_9578No12: (No12) | 1.0767e-06 prot_Q16667 [extracellular] + pmet_HMR_9578 [cytosol] => [protein] [cytosol] + H+ [cytosol] + Pi [cytosol] | several | - | CDKN3 | -
HMR_9578No13: (No13) | pmet_HMR_9578 [cytosol] + 1.634e-06 prot_P35813 [extracellular] => [protein] [cytosol] + H+ [cytosol] + Pi [cytosol] | several | - | PPM1A | -
HMR_9578No14: (No14) | pmet_HMR_9578 [cytosol] + 1.634e-06 prot_P16298 [extracellular] => [protein] [cytosol] + H+ [cytosol] + Pi [cytosol] | several | - | PPP3CB | -
HMR_9578No15: (No15) | 1.0767e-06 prot_P51452 [extracellular] + pmet_HMR_9578 [cytosol] => [protein] [cytosol] + H+ [cytosol] + Pi [cytosol] | several | - | DUSP3 | -
HMR_9578No16: (No16) | 1.0767e-06 prot_Q8WUK0 [extracellular] + pmet_HMR_9578 [cytosol] => [protein] [cytosol] + H+ [cytosol] + Pi [cytosol] | several | - | PTPMT1 | -
HMR_9578No17: (No17) | 1.0767e-06 prot_Q9BY84 [extracellular] + pmet_HMR_9578 [cytosol] => [protein] [cytosol] + H+ [cytosol] + Pi [cytosol] | several | - | DUSP16 | -
HMR_9578No18: (No18) | 2.8607e-07 prot_O95278 [extracellular] + pmet_HMR_9578 [cytosol] => [protein] [cytosol] + H+ [cytosol] + Pi [cytosol] | several | - | EPM2A | -
HMR_9578No19: (No19) | 1.0767e-06 prot_Q9NRW4 [extracellular] + pmet_HMR_9578 [cytosol] => [protein] [cytosol] + H+ [cytosol] + Pi [cytosol] | several | - | DUSP22 | -
HMR_9578No20: (No20) | pmet_HMR_9578 [cytosol] + 1.634e-06 prot_O15355 [extracellular] => [protein] [cytosol] + H+ [cytosol] + Pi [cytosol] | several | - | PPM1G | -
HMR_9578No21: (No21) | pmet_HMR_9578 [cytosol] + 1.634e-06 prot_O00743 [extracellular] => [protein] [cytosol] + H+ [cytosol] + Pi [cytosol] | several | - | PPP6C | -
HMR_9578No22: (No22) | 2.8607e-07 prot_Q9UQK1 [extracellular] + pmet_HMR_9578 [cytosol] => [protein] [cytosol] + H+ [cytosol] + Pi [cytosol] | several | - | PPP1R3C | -
HMR_9578No23: (No23) | 1.0767e-06 prot_P28562 [extracellular] + pmet_HMR_9578 [cytosol] => [protein] [cytosol] + H+ [cytosol] + Pi [cytosol] | several | - | DUSP1 | -
HMR_9578No24: (No24) | pmet_HMR_9578 [cytosol] + 1.634e-06 prot_P48454 [extracellular] => [protein] [cytosol] + H+ [cytosol] + Pi [cytosol] | several | - | PPP3CC | -
HMR_9578No25: (No25) | pmet_HMR_9578 [cytosol] + 1.634e-06 prot_Q8IXW5 [extracellular] => [protein] [cytosol] + H+ [cytosol] + Pi [cytosol] | several | - | RPAP2 | -
HMR_9578No26: (No26) | 2.8607e-07 prot_Q9Y6J8 [extracellular] + pmet_HMR_9578 [cytosol] => [protein] [cytosol] + H+ [cytosol] + Pi [cytosol] | several | - | STYXL1 | -
HMR_9578No27: (No27) | 1.0767e-06 prot_Q99956 [extracellular] + pmet_HMR_9578 [cytosol] => [protein] [cytosol] + H+ [cytosol] + Pi [cytosol] | several | - | DUSP9 | -
HMR_9578No28: (No28) | pmet_HMR_9578 [cytosol] + 1.634e-06 prot_Q9H0C8 [extracellular] => [protein] [cytosol] + H+ [cytosol] + Pi [cytosol] | several | - | ILKAP | -
HMR_9578No29: (No29) | pmet_HMR_9578 [cytosol] + 2.8607e-07 prot_P30154 [extracellular] => [protein] [cytosol] + H+ [cytosol] + Pi [cytosol] | several | - | PPP2R1B | -
HMR_9578No30: (No30) | pmet_HMR_9578 [cytosol] + 1.634e-06 prot_O75688 [extracellular] => [protein] [cytosol] + H+ [cytosol] + Pi [cytosol] | several | - | PPM1B | -
HMR_9578No31: (No31) | 1.0767e-06 prot_Q16690 [extracellular] + pmet_HMR_9578 [cytosol] => [protein] [cytosol] + H+ [cytosol] + Pi [cytosol] | several | - | DUSP5 | -
HMR_9578No32: (No32) | 1.0767e-06 prot_Q76I76 [extracellular] + pmet_HMR_9578 [cytosol] => [protein] [cytosol] + H+ [cytosol] + Pi [cytosol] | several | - | SSH2 | -
HMR_9578No33: (No33) | 1.0767e-06 prot_Q9Y6W6 [extracellular] + pmet_HMR_9578 [cytosol] => [protein] [cytosol] + H+ [cytosol] + Pi [cytosol] | several | - | DUSP10 | -
HMR_9578No34: (No34) | 2.8607e-07 prot_O75319 [extracellular] + pmet_HMR_9578 [cytosol] => [protein] [cytosol] + H+ [cytosol] + Pi [cytosol] | several | - | DUSP11 | -
HMR_9578No35: (No35) | pmet_HMR_9578 [cytosol] + 1.634e-06 prot_Q9GZU7 [extracellular] => [protein] [cytosol] + H+ [cytosol] + Pi [cytosol] | several | - | CTDSP1 | -
HMR_9578No36: (No36) | pmet_HMR_9578 [cytosol] + 1.634e-06 prot_O15194 [extracellular] => [protein] [cytosol] + H+ [cytosol] + Pi [cytosol] | several | - | CTDSPL | -
HMR_9578No37: (No37) | pmet_HMR_9578 [cytosol] + 1.634e-06 prot_P60510 [extracellular] => [protein] [cytosol] + H+ [cytosol] + Pi [cytosol] | several | - | PPP4C | -
HMR_9578No38: (No38) | 1.0767e-06 prot_Q9BVJ7 [extracellular] + pmet_HMR_9578 [cytosol] => [protein] [cytosol] + H+ [cytosol] + Pi [cytosol] | several | - | DUSP23 | -
HMR_9578No39: (No39) | pmet_HMR_9578 [cytosol] + 1.634e-06 prot_Q9NP77 [extracellular] => [protein] [cytosol] + H+ [cytosol] + Pi [cytosol] | several | - | SSU72 | -
HMR_9578No40: (No40) | pmet_HMR_9578 [cytosol] + 1.634e-06 prot_Q8N3J5 [extracellular] => [protein] [cytosol] + H+ [cytosol] + Pi [cytosol] | several | - | PPM1K | -
HMR_9578No41: (No41) | 1.0767e-06 prot_Q16829 [extracellular] + pmet_HMR_9578 [cytosol] => [protein] [cytosol] + H+ [cytosol] + Pi [cytosol] | several | - | DUSP7 | -
HMR_9578No42: (No42) | pmet_HMR_9578 [cytosol] + 1.634e-06 prot_Q96MI6 [extracellular] => [protein] [cytosol] + H+ [cytosol] + Pi [cytosol] | several | - | PPM1M | -
HMR_9578No43: (No43) | pmet_HMR_9578 [cytosol] + 1.634e-06 prot_Q8WVY7 [extracellular] => [protein] [cytosol] + H+ [cytosol] + Pi [cytosol] | several | - | UBLCP1 | -
HMR_9578No44: (No44) | 1.0767e-06 prot_Q8NEJ0 [extracellular] + pmet_HMR_9578 [cytosol] => [protein] [cytosol] + H+ [cytosol] + Pi [cytosol] | several | - | DUSP18 | -
HMR_9578No45: (No45) | pmet_HMR_9578 [cytosol] + 2.8607e-07 prot_Q9Y5P8 [extracellular] => [protein] [cytosol] + H+ [cytosol] + Pi [cytosol] | several | - | ENSG00000167393 | -
HMR_9578No46: (No46) | pmet_HMR_9578 [cytosol] + 1.634e-06 prot_O15297 [extracellular] => [protein] [cytosol] + H+ [cytosol] + Pi [cytosol] | several | - | PPM1D | -
HMR_9578No47: (No47) | pmet_HMR_9578 [cytosol] + 1.634e-06 prot_P62136 [extracellular] => [protein] [cytosol] + H+ [cytosol] + Pi [cytosol] | several | - | PPP1CA | -
HMR_9578No48: (No48) | 1.0767e-06 prot_Q8TE77 [extracellular] + pmet_HMR_9578 [cytosol] => [protein] [cytosol] + H+ [cytosol] + Pi [cytosol] | several | - | SSH3 | -
HMR_9578No49: (No49) | pmet_HMR_9578 [cytosol] + 1.634e-06 prot_O14595 [extracellular] => [protein] [cytosol] + H+ [cytosol] + Pi [cytosol] | several | - | CTDSP2 | -
HMR_9578No50: (No50) | pmet_HMR_9578 [cytosol] + 2.8607e-07 prot_P41236 [extracellular] => [protein] [cytosol] + H+ [cytosol] + Pi [cytosol] | several | - | PPP1R2 | -
HMR_9577No2: (No2) | pmet_HMR_9577 [cytosol] + 2.8058e-05 prot_O14920 [extracellular] + 2.8058e-05 prot_O15111 [extracellular] => ADP [cytosol] + phosphoprotein [cytosol] | several | - | IKBKB and CHUK | -
HMR_9577No3: (No3) | pmet_HMR_9577 [cytosol] + 1.7361 prot_P19784 [extracellular] + 1.7361 prot_P68400 [extracellular] => ADP [cytosol] + phosphoprotein [cytosol] | several | - | CSNK2A2 and CSNK2A1 | -
HMR_9577No4: (No4) | pmet_HMR_9577 [cytosol] + 0.00099206 prot_P49336 [extracellular] + 0.00099206 prot_Q9BWU1 [extracellular] => ADP [cytosol] + phosphoprotein [cytosol] | several | - | CDK8 and CDK19 | -
HMR_9577No5: (No5) | pmet_HMR_9577 [cytosol] + 1.7361 prot_P04049 [extracellular] + 1.7361 prot_P15056 [extracellular] => ADP [cytosol] + phosphoprotein [cytosol] | several | - | RAF1 and BRAF | -
HMR_9577No6: (No6) | pmet_HMR_9577 [cytosol] + 2.8058e-05 prot_Q8N5S9 [extracellular] => ADP [cytosol] + phosphoprotein [cytosol] | several | - | CAMKK1 | -
HMR_9577No7: (No7) | pmet_HMR_9577 [cytosol] + 0.0010684 prot_Q99558 [extracellular] => ADP [cytosol] + phosphoprotein [cytosol] | several | - | MAP3K14 | -
HMR_9577No8: (No8) | pmet_HMR_9577 [cytosol] + 0.0010684 prot_P80192 [extracellular] => ADP [cytosol] + phosphoprotein [cytosol] | several | - | MAP3K9 | -
HMR_9577No9: (No9) | pmet_HMR_9577 [cytosol] + 1.7361 prot_Q96L34 [extracellular] => ADP [cytosol] + phosphoprotein [cytosol] | several | - | MARK4 | -
HMR_9577No10: (No10) | pmet_HMR_9577 [cytosol] + 0.00099206 prot_O76039 [extracellular] => ADP [cytosol] + phosphoprotein [cytosol] | several | - | CDKL5 | -
HMR_9577No11: (No11) | pmet_HMR_9577 [cytosol] + 0.00099206 prot_Q9UQ88 [extracellular] => ADP [cytosol] + phosphoprotein [cytosol] | several | - | CDK11A | -
HMR_9577No12: (No12) | 5.291e-05 prot_Q9NR20 [extracellular] + pmet_HMR_9577 [cytosol] => ADP [cytosol] + phosphoprotein [cytosol] | several | - | DYRK4 | -
HMR_9577No13: (No13) | pmet_HMR_9577 [cytosol] + 1.7361 prot_Q8IVH8 [extracellular] => ADP [cytosol] + phosphoprotein [cytosol] | several | - | MAP4K3 | -
HMR_9577No14: (No14) | pmet_HMR_9577 [cytosol] + 1.7361 prot_Q9Y4K4 [extracellular] => ADP [cytosol] + phosphoprotein [cytosol] | several | - | MAP4K5 | -
HMR_9577No15: (No15) | 5.291e-05 prot_P49759 [extracellular] + pmet_HMR_9577 [cytosol] => ADP [cytosol] + phosphoprotein [cytosol] | several | - | CLK1 | -
HMR_9577No16: (No16) | pmet_HMR_9577 [cytosol] + 2.8058e-05 prot_P24723 [extracellular] => ADP [cytosol] + phosphoprotein [cytosol] | several | - | PRKCH | -
HMR_9577No17: (No17) | pmet_HMR_9577 [cytosol] + 1.7361 prot_Q86Y07 [extracellular] => ADP [cytosol] + phosphoprotein [cytosol] | several | - | VRK2 | -
HMR_9577No18: (No18) | 0.003268 prot_P46734 [extracellular] + pmet_HMR_9577 [cytosol] => ADP [cytosol] + phosphoprotein [cytosol] | several | - | MAP2K3 | -
HMR_9577No19: (No19) | pmet_HMR_9577 [cytosol] + 1.7361 prot_O75962 [extracellular] => ADP [cytosol] + phosphoprotein [cytosol] | several | - | TRIO | -
HMR_9577No20: (No20) | pmet_HMR_9577 [cytosol] + 0.00028345 prot_P45984 [extracellular] => ADP [cytosol] + phosphoprotein [cytosol] | several | - | MAPK9 | -
HMR_9577No21: (No21) | pmet_HMR_9577 [cytosol] + 5.0505e-06 prot_P19525 [extracellular] => ADP [cytosol] + phosphoprotein [cytosol] | several | - | EIF2AK2 | -
HMR_9577No22: (No22) | pmet_HMR_9577 [cytosol] + 0.00099206 prot_O94921 [extracellular] => ADP [cytosol] + phosphoprotein [cytosol] | several | - | CDK14 | -
HMR_9577No23: (No23) | pmet_HMR_9577 [cytosol] + 1.7361 prot_Q9BVS4 [extracellular] => ADP [cytosol] + phosphoprotein [cytosol] | several | - | RIOK2 | -
HMR_9577No24: (No24) | pmet_HMR_9577 [cytosol] + 0.00099206 prot_Q00537 [extracellular] => ADP [cytosol] + phosphoprotein [cytosol] | several | - | CDK17 | -
HMR_9577No25: (No25) | pmet_HMR_9577 [cytosol] + 1.7361 prot_Q9H4A3 [extracellular] => ADP [cytosol] + phosphoprotein [cytosol] | several | - | WNK1 | -
HMR_9577No26: (No26) | pmet_HMR_9577 [cytosol] + 1.7361 prot_Q9H2X6 [extracellular] => ADP [cytosol] + phosphoprotein [cytosol] | several | - | HIPK2 | -
HMR_9577No27: (No27) | pmet_HMR_9577 [cytosol] + 2.8058e-05 prot_Q16513 [extracellular] => ADP [cytosol] + phosphoprotein [cytosol] | several | - | PKN2 | -
HMR_9577No28: (No28) | 0.003268 prot_P45985 [extracellular] + pmet_HMR_9577 [cytosol] => ADP [cytosol] + phosphoprotein [cytosol] | several | - | MAP2K4 | -
HMR_9577No29: (No29) | pmet_HMR_9577 [cytosol] + 1.7361 prot_Q9H2G2 [extracellular] => ADP [cytosol] + phosphoprotein [cytosol] | several | - | SLK | -
HMR_9577No30: (No30) | pmet_HMR_9577 [cytosol] + 2.8058e-05 prot_Q04759 [extracellular] => ADP [cytosol] + phosphoprotein [cytosol] | several | - | PRKCQ | -
HMR_9577No31: (No31) | pmet_HMR_9577 [cytosol] + 0.00099206 prot_Q14004 [extracellular] => ADP [cytosol] + phosphoprotein [cytosol] | several | - | CDK13 | -
HMR_9577No32: (No32) | pmet_HMR_9577 [cytosol] + 1.7361 prot_Q13464 [extracellular] => ADP [cytosol] + phosphoprotein [cytosol] | several | - | ROCK1 | -
HMR_9577No33: (No33) | pmet_HMR_9577 [cytosol] + 0.00028345 prot_Q16659 [extracellular] => ADP [cytosol] + phosphoprotein [cytosol] | several | - | MAPK6 | -
HMR_9577No34: (No34) | pmet_HMR_9577 [cytosol] + 1.7361 prot_P19784 [extracellular] => ADP [cytosol] + phosphoprotein [cytosol] | several | - | CSNK2A2 | -
HMR_9577No35: (No35) | pmet_HMR_9577 [cytosol] + 1.7361 prot_O95819 [extracellular] => ADP [cytosol] + phosphoprotein [cytosol] | several | - | MAP4K4 | -
HMR_9577No36: (No36) | pmet_HMR_9577 [cytosol] + 1.7361 prot_Q15349 [extracellular] => ADP [cytosol] + phosphoprotein [cytosol] | several | - | RPS6KA2 | -
HMR_9577No37: (No37) | pmet_HMR_9577 [cytosol] + 1.4172e-05 prot_P17612 [extracellular] => ADP [cytosol] + phosphoprotein [cytosol] | several | - | PRKACA | -
HMR_9577No38: (No38) | pmet_HMR_9577 [cytosol] + 1.7361 prot_Q7KZI7 [extracellular] => ADP [cytosol] + phosphoprotein [cytosol] | several | - | MARK2 | -
HMR_9577No39: (No39) | pmet_HMR_9577 [cytosol] + 1.7361 prot_O94804 [extracellular] => ADP [cytosol] + phosphoprotein [cytosol] | several | - | STK10 | -
HMR_9577No40: (No40) | pmet_HMR_9577 [cytosol] + 0.0010684 prot_O43283 [extracellular] => ADP [cytosol] + phosphoprotein [cytosol] | several | - | MAP3K13 | -
HMR_9577No41: (No41) | pmet_HMR_9577 [cytosol] + 1.7361 prot_O60285 [extracellular] => ADP [cytosol] + phosphoprotein [cytosol] | several | - | NUAK1 | -
HMR_9577No42: (No42) | pmet_HMR_9577 [cytosol] + 1.7361 prot_P27448 [extracellular] => ADP [cytosol] + phosphoprotein [cytosol] | several | - | MARK3 | -
HMR_9577No43: (No43) | 0.003268 prot_O14733 [extracellular] + pmet_HMR_9577 [cytosol] => ADP [cytosol] + phosphoprotein [cytosol] | several | - | MAP2K7 | -
HMR_9577No44: (No44) | pmet_HMR_9577 [cytosol] + 1.7361 prot_P10398 [extracellular] => ADP [cytosol] + phosphoprotein [cytosol] | several | - | ARAF | -
HMR_9577No45: (No45) | pmet_HMR_9577 [cytosol] + 1.7361 prot_Q9BUB5 [extracellular] => ADP [cytosol] + phosphoprotein [cytosol] | several | - | MKNK1 | -
HMR_9577No46: (No46) | pmet_HMR_9577 [cytosol] + 0.00099206 prot_Q9UQ07 [extracellular] => ADP [cytosol] + phosphoprotein [cytosol] | several | - | MOK | -
HMR_9577No47: (No47) | pmet_HMR_9577 [cytosol] + 1.7361 prot_O94768 [extracellular] => ADP [cytosol] + phosphoprotein [cytosol] | several | - | STK17B | -
HMR_9577No48: (No48) | pmet_HMR_9577 [cytosol] + 1.7361 prot_Q8IYT8 [extracellular] => ADP [cytosol] + phosphoprotein [cytosol] | several | - | ULK2 | -
HMR_9577No49: (No49) | pmet_HMR_9577 [cytosol] + 0.0010684 prot_Q9Y6R4 [extracellular] => ADP [cytosol] + phosphoprotein [cytosol] | several | - | MAP3K4 | -
HMR_9577No50: (No50) | pmet_HMR_9577 [cytosol] + 1.7361 prot_Q6P0Q8 [extracellular] => ADP [cytosol] + phosphoprotein [cytosol] | several | - | MAST2 | -
HMR_9577No51: (No51) | pmet_HMR_9577 [cytosol] + 1.7361 prot_Q9BQI3 [extracellular] => ADP [cytosol] + phosphoprotein [cytosol] | several | - | EIF2AK1 | -
HMR_9577No52: (No52) | pmet_HMR_9577 [cytosol] + 0.00028345 prot_Q9UBE8 [extracellular] => ADP [cytosol] + phosphoprotein [cytosol] | several | - | NLK | -
HMR_9577No53: (No53) | pmet_HMR_9577 [cytosol] + 1.7361 prot_O14965 [extracellular] => ADP [cytosol] + phosphoprotein [cytosol] | several | - | AURKA | -
HMR_9577No54: (No54) | pmet_HMR_9577 [cytosol] + 1.7361 prot_Q8IW41 [extracellular] => ADP [cytosol] + phosphoprotein [cytosol] | several | - | MAPKAPK5 | -
HMR_9577No55: (No55) | pmet_HMR_9577 [cytosol] + 0.0010684 prot_Q9NYL2 [extracellular] => ADP [cytosol] + phosphoprotein [cytosol] | several | - | MAP3K20 | -
HMR_9577No56: (No56) | pmet_HMR_9577 [cytosol] + 0.0010684 prot_Q13233 [extracellular] => ADP [cytosol] + phosphoprotein [cytosol] | several | - | MAP3K1 | -
HMR_9577No57: (No57) | pmet_HMR_9577 [cytosol] + 1.7361 prot_Q96SB4 [extracellular] => ADP [cytosol] + phosphoprotein [cytosol] | several | - | SRPK1 | -
HMR_9577No58: (No58) | pmet_HMR_9577 [cytosol] + 1.7361 prot_O00311 [extracellular] => ADP [cytosol] + phosphoprotein [cytosol] | several | - | CDC7 | -
HMR_9577No59: (No59) | pmet_HMR_9577 [cytosol] + 1.7361 prot_O60307 [extracellular] => ADP [cytosol] + phosphoprotein [cytosol] | several | - | MAST3 | -
HMR_9577No60: (No60) | pmet_HMR_9577 [cytosol] + 1.7361 prot_Q9HBH9 [extracellular] => ADP [cytosol] + phosphoprotein [cytosol] | several | - | MKNK2 | -
HMR_9577No61: (No61) | pmet_HMR_9577 [cytosol] + 0.00028345 prot_P28482 [extracellular] => ADP [cytosol] + phosphoprotein [cytosol] | several | - | MAPK1 | -
HMR_9577No62: (No62) | pmet_HMR_9577 [cytosol] + 0.00099206 prot_Q00532 [extracellular] => ADP [cytosol] + phosphoprotein [cytosol] | several | - | CDKL1 | -
HMR_9577No63: (No63) | pmet_HMR_9577 [cytosol] + 1.7361 prot_Q99986 [extracellular] => ADP [cytosol] + phosphoprotein [cytosol] | several | - | VRK1 | -
HMR_9577No64: (No64) | pmet_HMR_9577 [cytosol] + 1.7361 prot_O75582 [extracellular] => ADP [cytosol] + phosphoprotein [cytosol] | several | - | RPS6KA5 | -
HMR_9577No65: (No65) | pmet_HMR_9577 [cytosol] + 1.7361 prot_Q9HBY8 [extracellular] => ADP [cytosol] + phosphoprotein [cytosol] | several | - | SGK2 | -
HMR_9577No66: (No66) | pmet_HMR_9577 [cytosol] + 1.7361 prot_Q13043 [extracellular] => ADP [cytosol] + phosphoprotein [cytosol] | several | - | STK4 | -
HMR_9577No67: (No67) | pmet_HMR_9577 [cytosol] + 1.7361 prot_P68400 [extracellular] => ADP [cytosol] + phosphoprotein [cytosol] | several | - | CSNK2A1 | -
HMR_9577No68: (No68) | pmet_HMR_9577 [cytosol] + 1.7361 prot_O14730 [extracellular] => ADP [cytosol] + phosphoprotein [cytosol] | several | - | RIOK3 | -
HMR_9577No69: (No69) | pmet_HMR_9577 [cytosol] + 1.7361 prot_Q9P1W9 [extracellular] => ADP [cytosol] + phosphoprotein [cytosol] | several | - | PIM2 | -
HMR_9577No70: (No70) | pmet_HMR_9577 [cytosol] + 0.00099206 prot_Q00536 [extracellular] => ADP [cytosol] + phosphoprotein [cytosol] | several | - | CDK16 | -
HMR_9577No71: (No71) | pmet_HMR_9577 [cytosol] + 1.7361 prot_Q9Y6E0 [extracellular] => ADP [cytosol] + phosphoprotein [cytosol] | several | - | STK24 | -
HMR_9577No72: (No72) | pmet_HMR_9577 [cytosol] + 0.00028345 prot_P27361 [extracellular] => ADP [cytosol] + phosphoprotein [cytosol] | several | - | MAPK3 | -
HMR_9577No73: (No73) | pmet_HMR_9577 [cytosol] + 1.7361 prot_Q96BR1 [extracellular] => ADP [cytosol] + phosphoprotein [cytosol] | several | - | SGK3 | -
HMR_9577No74: (No74) | pmet_HMR_9577 [cytosol] + 5.0505e-06 prot_O43353 [extracellular] => ADP [cytosol] + phosphoprotein [cytosol] | several | - | RIPK2 | -
HMR_9577No75: (No75) | pmet_HMR_9577 [cytosol] + 1.7361 prot_Q13188 [extracellular] => ADP [cytosol] + phosphoprotein [cytosol] | several | - | STK3 | -
HMR_9577No76: (No76) | pmet_HMR_9577 [cytosol] + 1.7361 prot_Q09013 [extracellular] => ADP [cytosol] + phosphoprotein [cytosol] | several | - | DMPK | -
HMR_9577No77: (No77) | pmet_HMR_9577 [cytosol] + 2.1368e-06 prot_Q8IV63 [extracellular] => ADP [cytosol] + phosphoprotein [cytosol] | several | - | VRK3 | -
HMR_9577No78: (No78) | pmet_HMR_9577 [cytosol] + 1.7361 prot_P31751 [extracellular] => ADP [cytosol] + phosphoprotein [cytosol] | several | - | AKT2 | -
HMR_9577No79: (No79) | pmet_HMR_9577 [cytosol] + 2.8058e-05 prot_Q9BZL6 [extracellular] => ADP [cytosol] + phosphoprotein [cytosol] | several | - | PRKD2 | -
HMR_9577No80: (No80) | pmet_HMR_9577 [cytosol] + 1.7361 prot_Q9Y2H9 [extracellular] => ADP [cytosol] + phosphoprotein [cytosol] | several | - | MAST1 | -
HMR_9577No81: (No81) | pmet_HMR_9577 [cytosol] + 0.00099206 prot_Q00534 [extracellular] => ADP [cytosol] + phosphoprotein [cytosol] | several | - | CDK6 | -
HMR_9577No82: (No82) | pmet_HMR_9577 [cytosol] + 2.1368e-06 prot_Q9UGJ0 [extracellular] => ADP [cytosol] + phosphoprotein [cytosol] | several | - | PRKAG2 | -
HMR_9577No83: (No83) | pmet_HMR_9577 [cytosol] + 1.7361 prot_P53667 [extracellular] => ADP [cytosol] + phosphoprotein [cytosol] | several | - | LIMK1 | -
HMR_9577No84: (No84) | 5.291e-05 prot_Q15569 [extracellular] + pmet_HMR_9577 [cytosol] => ADP [cytosol] + phosphoprotein [cytosol] | several | - | TESK1 | -
HMR_9577No85: (No85) | pmet_HMR_9577 [cytosol] + 0.00028345 prot_P45983 [extracellular] => ADP [cytosol] + phosphoprotein [cytosol] | several | - | MAPK8 | -
HMR_9577No86: (No86) | pmet_HMR_9577 [cytosol] + 2.8058e-05 prot_P36894 [extracellular] => ADP [cytosol] + phosphoprotein [cytosol] | several | - | BMPR1A | -
HMR_9577No87: (No87) | pmet_HMR_9577 [cytosol] + 0.0010684 prot_P41279 [extracellular] => ADP [cytosol] + phosphoprotein [cytosol] | several | - | MAP3K8 | -
HMR_9577No88: (No88) | pmet_HMR_9577 [cytosol] + 1.7361 prot_P23443 [extracellular] => ADP [cytosol] + phosphoprotein [cytosol] | several | - | RPS6KB1 | -
HMR_9577No89: (No89) | pmet_HMR_9577 [cytosol] + 2.1368e-06 prot_P10644 [extracellular] => ADP [cytosol] + phosphoprotein [cytosol] | several | - | PRKAR1A | -